Microbial metabolism in diverse environments - Staphylococcus condimenti (part 2 of 2)
KEGG pathway scv01120
Organism: Staphylococcus condimenti (Prokaryotes > Bacteria > Bacilli > Staphylococcus)
Derived from the reference map by orthology, which does not show that the pathway is active here.

## Further reactions
- 4-Phospho-L-aspartate <=> L-Aspartate 4-semialdehyde. L-Aspartate 4-semialdehyde + Orthophosphate + NADP+ <=> 4-Phospho-L-aspartate + NADPH + H+ (R02291, EC 1.2.1.11). Catalysed by aspartate-semialdehyde dehydrogenase: A4G25_02290.
- Oxaloacetate <=> Phosphoenolpyruvate. ATP + Oxaloacetate <=> ADP + Phosphoenolpyruvate + CO2 (R00341, EC 4.1.1.49). Catalysed by phosphoenolpyruvate carboxykinase (ATP): A4G25_00580.
- Nitrate <=> Nitrite. Nitrate + Hydroquinone <=> Nitrite + Quinone + H2O (R09497, EC 1.7.5.1). Catalysed by nitrate reductase / nitrite oxidoreductase, alpha subunit: narZ; nitrate reductase / nitrite oxidoreductase, beta subunit: narH; nitrate reductase gamma subunit: A4G25_10685.
- Thiosulfate <=> Tetrathionate. 2 Thiosulfate + Decylubiquinone <=> Tetrathionate + Decylubiquinol (R07177, EC 1.8.5.2). Catalysed by thiosulfate dehydrogenase (quinone) large subunit: A4G25_05925.
- Acetaldehyde <=> Acetate. Acetaldehyde + NAD+ + H2O <=> Acetate + NADH + H+ (R00710, EC 1.2.1.3). Catalysed by aldehyde dehydrogenase (NAD+): A4G25_09700, A4G25_09705, A4G25_12040.
- Glycolate <=> Glyoxylate. Glycolate + NAD+ <=> Glyoxylate + NADH + H+ (R00717, EC 1.1.1.26). Catalysed by glyoxylate reductase: A4G25_05275.
- Pyruvate <=> Phosphoenolpyruvate. ATP + Pyruvate <=> ADP + Phosphoenolpyruvate (R00200, EC 2.7.1.40). Catalysed by pyruvate kinase: A4G25_00990.
- Phosphonoacetaldehyde <=> Acetaldehyde. Phosphonoacetaldehyde + H2O <=> Acetaldehyde + Orthophosphate (R00747, EC 3.11.1.1). Catalysed by phosphonoacetaldehyde hydrolase: A4G25_03030.
- Pyruvate <=> Acetyl-CoA. Pyruvate + CoA + NAD+ <=> Acetyl-CoA + CO2 + NADH + H+ (R00209, EC 1.2.1.104). Catalysed by pyruvate dehydrogenase E1 component subunit alpha: A4G25_04120; pyruvate dehydrogenase E1 component subunit beta: A4G25_04115; dihydrolipoyl dehydrogenase: A4G25_01770, A4G25_04105; pyruvate dehydrogenase E2 component (dihydrolipoyllysine-residue acetyltransferase): A4G25_04110.
- Pyruvate <=> Acetyl-CoA. Acetyl-CoA + Formate <=> CoA + Pyruvate (R00212, EC 2.3.1.54). Catalysed by formate C-acetyltransferase: A4G25_10040.
- Succinate semialdehyde <=> Succinate. Succinate semialdehyde + NAD+ + H2O <=> Succinate + NADH + H+ (R00713, EC 1.2.1.16). Catalysed by succinate-semialdehyde dehydrogenase / glutarate-semialdehyde dehydrogenase: gabD.
- Succinate semialdehyde <=> Succinate. Succinate semialdehyde + NADP+ + H2O <=> Succinate + NADPH + H+ (R00714, EC 1.2.1.16, 1.2.1.79). Catalysed by succinate-semialdehyde dehydrogenase / glutarate-semialdehyde dehydrogenase: gabD.
- L-Glutamate <=> L-Glutamine. 2 L-Glutamate + NADP+ <=> L-Glutamine + 2-Oxoglutarate + NADPH + H+ (R00114, EC 1.4.1.13). Catalysed by glutamate synthase (NADPH) large chain: A4G25_07210; glutamate synthase (NADPH) small chain: A4G25_07205.
- L-Glutamate <=> 2-Oxoglutarate. L-Glutamate + NAD+ + H2O <=> 2-Oxoglutarate + Ammonia + NADH + H+ (R00243, EC 1.4.1.2). Catalysed by glutamate dehydrogenase: A4G25_05090.
- 2-Oxoglutarate <=> Succinyl-CoA. 2-Oxoglutarate + CoA + NAD+ <=> Succinyl-CoA + CO2 + NADH + H+ (R08549, EC 1.2.1.105). Catalysed by 2-oxoglutarate dehydrogenase E1 component: A4G25_02190; dihydrolipoyl dehydrogenase: A4G25_01770, A4G25_04105; 2-oxoglutarate dehydrogenase E2 component (dihydrolipoamide succinyltransferase): A4G25_02195.
- 4-Aminobutanoate <=> Succinate semialdehyde. 4-Aminobutanoate + 2-Oxoglutarate <=> Succinate semialdehyde + L-Glutamate (R01648, EC 2.6.1.19). Catalysed by 4-aminobutyrate aminotransferase: A4G25_06260; 4-aminobutyrate aminotransferase / (S)-3-amino-2-methylpropionate transaminase / 5-aminovalerate transaminase: A4G25_08360.
- L-Glutamyl-tRNA(Glu) <=> (S)-4-Amino-5-oxopentanoate. L-Glutamyl-tRNA(Glu) + NADPH + H+ <=> (S)-4-Amino-5-oxopentanoate + tRNA(Glu) + NADP+ (R04109, EC 1.2.1.70). Catalysed by glutamyl-tRNA reductase: A4G25_01105.
- (S)-4-Amino-5-oxopentanoate <=> 5-Aminolevulinate. 5-Aminolevulinate <=> (S)-4-Amino-5-oxopentanoate (R02272, EC 5.4.3.8). Catalysed by glutamate-1-semialdehyde 2,1-aminomutase: A4G25_00165, A4G25_01130.
- 5-Aminolevulinate <=> Porphobilinogen. 2 5-Aminolevulinate <=> Porphobilinogen + 2 H2O (R00036, EC 4.2.1.24). Catalysed by porphobilinogen synthase: A4G25_01125.
- Porphobilinogen <=> Hydroxymethylbilane. 4 Porphobilinogen + H2O <=> Hydroxymethylbilane + 4 Ammonia (R00084, EC 2.5.1.61). Catalysed by hydroxymethylbilane synthase: A4G25_01115.
- Hydroxymethylbilane <=> Uroporphyrinogen III. Hydroxymethylbilane <=> Uroporphyrinogen III + H2O (R03165, EC 4.2.1.75). Catalysed by uroporphyrinogen-III synthase: A4G25_01120.
- Uroporphyrinogen III <=> Precorrin 2. 2 S-Adenosyl-L-methionine + Uroporphyrinogen III <=> 2 S-Adenosyl-L-homocysteine + Precorrin 2 (R03194, EC 2.1.1.107). Catalysed by uroporphyrin-III C-methyltransferase: A4G25_07430, A4G25_10665.
- 3-Phospho-D-glycerate <=> 3-Phosphonooxypyruvate. 3-Phospho-D-glycerate + NAD+ <=> 3-Phosphonooxypyruvate + NADH + H+ (R01513, EC 1.1.1.95). Catalysed by D-3-phosphoglycerate dehydrogenase / 2-oxoglutarate reductase: A4G25_00865.
- D-Ribose 5-phosphate <=> 5-Phospho-alpha-D-ribose 1-diphosphate. ATP + D-Ribose 5-phosphate <=> AMP + 5-Phospho-alpha-D-ribose 1-diphosphate (R01049, EC 2.7.6.1). Catalysed by ribose-phosphate pyrophosphokinase: A4G25_06990.
- D-Lysine <=> 6-Amino-2-oxohexanoate. D-Lysine + 2-Oxo acid <=> 6-Amino-2-oxohexanoate + D-Amino acid (R02851, EC 2.6.1.21). Catalysed by D-alanine transaminase: A4G25_00740.
- L-Serine <=> O-Acetyl-L-serine. L-Serine + Acetyl-CoA <=> O-Acetyl-L-serine + CoA (R00586, EC 2.3.1.30). Catalysed by serine O-acetyltransferase: A4G25_03810, A4G25_06740.
- Hydrogen sulfide + O-Acetyl-L-serine <=> Acetate + L-Cysteine. O-Acetyl-L-serine + Hydrogen sulfide <=> L-Cysteine + Acetate (R00897, EC 2.5.1.47). Catalysed by cysteine synthase: A4G25_06925.
- L-Serine <=> 5,10-Methylenetetrahydromethanopterin. L-Serine + 5,6,7,8-Tetrahydromethanopterin <=> 5,10-Methylenetetrahydromethanopterin + Glycine + H2O (R09099, EC 2.1.2.1). Catalysed by glycine hydroxymethyltransferase: A4G25_12085.
- 2-Phospho-D-glycerate <=> 3-Phospho-D-glycerate (R01518, EC 5.4.2.11, 5.4.2.12). Catalysed by 2,3-bisphosphoglycerate-dependent phosphoglycerate mutase: A4G25_07615, gpmA (A4G25_10585), A4G25_11635; 2,3-bisphosphoglycerate-independent phosphoglycerate mutase: A4G25_05530.
- alpha-D-Glucose 6-phosphate <=> beta-D-Fructose 6-phosphate (R02740, EC 5.3.1.9). Catalysed by glucose-6-phosphate isomerase: A4G25_05070.
- Formate <=> CO2. Formate + NAD+ <=> H+ + CO2 + NADH (R00519, EC 1.17.1.9). Catalysed by formate dehydrogenase: A4G25_09535, A4G25_12680; formate dehydrogenase major subunit: A4G25_11115.
- 2,3-Dihydroxytoluene <=> 2-Hydroxy-6-keto-2,4-heptadienoate. 2,3-Dihydroxytoluene + Oxygen <=> 2-Hydroxy-6-keto-2,4-heptadienoate (R04089, EC 1.13.11.2). Catalysed by catechol 2,3-dioxygenase: A4G25_03360.
- D-Gluconic acid <=> 6-Phospho-D-gluconate. ATP + D-Gluconic acid <=> ADP + 6-Phospho-D-gluconate (R01737, EC 2.7.1.12). Catalysed by gluconokinase: A4G25_10400.
- L-Aspartate 4-semialdehyde <=> (2S,4S)-4-Hydroxy-2,3,4,5-tetrahydrodipicolinate. L-Aspartate 4-semialdehyde + Pyruvate <=> (2S,4S)-4-Hydroxy-2,3,4,5-tetrahydrodipicolinate + H2O (R10147, EC 4.3.3.7). Catalysed by 4-hydroxy-tetrahydrodipicolinate synthase: A4G25_02285.
- 3-Hydroxypimeloyl-CoA <=> 3-Oxopimeloyl-CoA. 3-Hydroxypimeloyl-CoA + NAD+ <=> 3-Oxopimeloyl-CoA + NADH + H+ (R05305, EC 1.1.1.35). Catalysed by 3-hydroxyacyl-CoA dehydrogenase: A4G25_08180.
- 3-Oxopimeloyl-CoA <=> Glutaryl-CoA. 3-Oxopimeloyl-CoA + CoA <=> Glutaryl-CoA + Acetyl-CoA (R05586, EC 2.3.1.16). Catalysed by acetyl-CoA acyltransferase: A4G25_08175.
- Urea <=> HCO3- + Ammonia. Urea + 2 H2O <=> HCO3- + 2 Ammonia (R13420, EC 3.5.1.5). Catalysed by urease subunit alpha: A4G25_11215; urease subunit beta: ureB (A4G25_11220); urease subunit gamma: ureA (A4G25_11225).
- Ammonia <=> L-Glutamine. ATP + L-Glutamate + Ammonia <=> ADP + Orthophosphate + L-Glutamine (R00253, EC 6.3.1.2). Catalysed by glutamine synthetase: A4G25_02675, A4G25_08405.
- 3'-Phosphoadenylyl sulfate <=> Adenylyl sulfate. 3'-Phosphoadenylyl sulfate + H2O <=> Adenylyl sulfate + Orthophosphate (R00508, EC 3.1.3.7). Catalysed by bifunctional oligoribonuclease and PAP phosphatase NrnA: A4G25_00960.
- Carbamoyl phosphate <=> Ammonia + CO2. ATP + Ammonia + HCO3- <=> ADP + Carbamoyl phosphate + H2O (R00150, EC 2.7.2.2). Catalysed by carbamate kinase: A4G25_08910.
- D-Glucose 1-phosphate <=> UDP-glucose. UTP + D-Glucose 1-phosphate <=> Diphosphate + UDP-glucose (R00289, EC 2.7.7.9). Catalysed by UTP--glucose-1-phosphate uridylyltransferase: A4G25_09655, A4G25_10005.
- (R)-Lactate <=> Pyruvate. (R)-Lactate + NAD+ <=> Pyruvate + NADH + H+ (R00704, EC 1.1.1.28). Catalysed by D-lactate dehydrogenase: A4G25_09605, A4G25_10275.
- Ethanol <=> Acetaldehyde. Ethanol + NAD+ <=> Acetaldehyde + NADH + H+ (R00754, EC 1.1.1.1). Catalysed by alcohol dehydrogenase, propanol-preferring: adhP (A4G25_08465).
- D-Fructose 1-phosphate <=> Glycerone phosphate. D-Fructose 1-phosphate <=> Glycerone phosphate + D-Glyceraldehyde (R02568, EC 4.1.2.13). Catalysed by fructose-bisphosphate aldolase, class I: A4G25_09485; fructose-bisphosphate aldolase, class II: A4G25_12025.
- alpha-D-Glucose <=> beta-D-Glucose (R01602, EC 5.1.3.3). Catalysed by aldose 1-epimerase: A4G25_10960.
- beta-D-Glucose <=> D-Glucono-1,5-lactone. beta-D-Glucose + NAD+ <=> D-Glucono-1,5-lactone + NADH + H+ (R01520, EC 1.1.1.47). Catalysed by glucose 1-dehydrogenase: A4G25_11405.
- beta-D-Glucose <=> D-Glucono-1,5-lactone. beta-D-Glucose + NADP+ <=> D-Glucono-1,5-lactone + NADPH + H+ (R01521, EC 1.1.1.47). Catalysed by glucose 1-dehydrogenase: A4G25_11405.
- beta-D-Glucose <=> beta-D-Glucose 6-phosphate. ATP + beta-D-Glucose <=> ADP + beta-D-Glucose 6-phosphate (R01600, EC 2.7.1.2). Catalysed by glucokinase: A4G25_01620.
- alpha-D-Glucose <=> alpha-D-Glucose 6-phosphate. ATP + alpha-D-Glucose <=> ADP + alpha-D-Glucose 6-phosphate (R01786, EC 2.7.1.2). Catalysed by glucokinase: A4G25_01620.
- D-Glucose 1-phosphate <=> alpha-D-Glucose 6-phosphate (R00959, EC 5.4.2.2). Catalysed by phosphoglucomutase: A4G25_04615.
- Benzoyl phosphate <=> Benzoate. Benzoyl phosphate + H2O <=> Benzoate + Orthophosphate (R01421, EC 3.6.1.7). Catalysed by acylphosphatase: A4G25_02245.
- L-Homoserine <=> O-Phospho-L-homoserine. ATP + L-Homoserine <=> ADP + O-Phospho-L-homoserine (R01771, EC 2.7.1.39). Catalysed by homoserine kinase: A4G25_02605.
- O-Phospho-L-homoserine <=> L-Threonine. O-Phospho-L-homoserine + H2O <=> L-Threonine + Orthophosphate (R01466, EC 4.2.3.1). Catalysed by threonine synthase: A4G25_02610.
- L-Threonine <=> Glycine. L-Threonine <=> Glycine + Acetaldehyde (R00751, EC 4.1.2.48). Catalysed by threonine aldolase: A4G25_12505.
- L-Homoserine <=> L-Aspartate 4-semialdehyde. L-Homoserine + NAD+ <=> L-Aspartate 4-semialdehyde + NADH + H+ (R01773, EC 1.1.1.3). Catalysed by homoserine dehydrogenase: A4G25_02615.
- L-Homoserine <=> L-Aspartate 4-semialdehyde. L-Homoserine + NADP+ <=> L-Aspartate 4-semialdehyde + NADPH + H+ (R01775, EC 1.1.1.3). Catalysed by homoserine dehydrogenase: A4G25_02615.
- L-Homoserine <=> O-Succinyl-L-homoserine. Succinyl-CoA + L-Homoserine <=> CoA + O-Succinyl-L-homoserine (R01777, EC 2.3.1.46). Catalysed by homoserine O-succinyltransferase/O-acetyltransferase: A4G25_02450.
- (S)-Lactate <=> Pyruvate. (S)-Lactate + NAD+ <=> Pyruvate + NADH + H+ (R00703, EC 1.1.1.27). Catalysed by L-lactate dehydrogenase: A4G25_00685, A4G25_05965.
- N-Succinyl-LL-2,6-diaminoheptanedioate <=> LL-2,6-Diaminoheptanedioate. N-Succinyl-LL-2,6-diaminoheptanedioate + H2O <=> Succinate + LL-2,6-Diaminoheptanedioate (R02734, EC 3.5.1.18). Catalysed by succinyl-diaminopimelate desuccinylase: A4G25_00735, A4G25_07610, A4G25_08415, A4G25_08510.
- meso-2,6-Diaminoheptanedioate <=> L-Lysine. meso-2,6-Diaminoheptanedioate <=> L-Lysine + CO2 (R00451, EC 4.1.1.20). Catalysed by diaminopimelate decarboxylase: A4G25_02260.
- D-Fructose <=> D-Fructose 1-phosphate. Protein N(pi)-phospho-L-histidine + D-Fructose <=> Protein histidine + D-Fructose 1-phosphate (R03232, EC 2.7.1.202). Catalysed by fructose PTS system EIIBC or EIIC component: A4G25_05940.
- 7-Methyl-3-oxo-6-octenoyl-CoA <=> 5-Methylhex-4-enoyl-CoA + Acetyl-CoA. 7-Methyl-3-oxo-6-octenoyl-CoA + CoA <=> 5-Methylhex-4-enoyl-CoA + Acetyl-CoA (R08091, EC 2.3.1.16). Catalysed by acetyl-CoA acyltransferase: A4G25_08175.
- 5-Methyl-3-oxo-4-hexenoyl-CoA <=> 3-Methylcrotonyl-CoA. 5-Methyl-3-oxo-4-hexenoyl-CoA + CoA <=> 3-Methylcrotonyl-CoA + Acetyl-CoA (R08095, EC 2.3.1.16). Catalysed by acetyl-CoA acyltransferase: A4G25_08175.
- 2,3,4,5-Tetrahydrodipicolinate <=> (2S,4S)-4-Hydroxy-2,3,4,5-tetrahydrodipicolinate. 2,3,4,5-Tetrahydrodipicolinate + NAD+ + H2O <=> (2S,4S)-4-Hydroxy-2,3,4,5-tetrahydrodipicolinate + NADH + H+ (R04198, EC 1.17.1.8). Catalysed by 4-hydroxy-tetrahydrodipicolinate reductase: A4G25_02280.
- 2,3,4,5-Tetrahydrodipicolinate <=> (2S,4S)-4-Hydroxy-2,3,4,5-tetrahydrodipicolinate. 2,3,4,5-Tetrahydrodipicolinate + NADP+ + H2O <=> (2S,4S)-4-Hydroxy-2,3,4,5-tetrahydrodipicolinate + NADPH + H+ (R04199, EC 1.17.1.8). Catalysed by 4-hydroxy-tetrahydrodipicolinate reductase: A4G25_02280.
- 3-Sulfocatechol <=> 2-Hydroxymuconate. 3-Sulfocatechol + Oxygen + H2O <=> 2-Hydroxymuconate + Sulfite (R07795, EC 1.13.11.2). Catalysed by catechol 2,3-dioxygenase: A4G25_03360.
- Chloroacetaldehyde <=> Chloroacetic acid. Chloroacetaldehyde + NAD+ + H2O <=> Chloroacetic acid + NADH + H+ (R05286, EC 1.2.1.3). Catalysed by aldehyde dehydrogenase (NAD+): A4G25_09700, A4G25_09705, A4G25_12040.
- Chloroacetic acid <=> Glycolate. Chloroacetic acid + H2O <=> Glycolate + Hydrochloric acid (R05287, EC 3.8.1.2). Catalysed by 2-haloacid dehalogenase: A4G25_09760.
- trans-3-Chloro-2-propene-1-ol <=> trans-3-Chloroallyl aldehyde. trans-3-Chloro-2-propene-1-ol + NAD+ <=> trans-3-Chloroallyl aldehyde + NADH + H+ (R05233, EC 1.1.1.1). Catalysed by alcohol dehydrogenase, propanol-preferring: adhP.
- trans-3-Chloroallyl aldehyde <=> trans-3-Chloroacrylic acid. trans-3-Chloroallyl aldehyde + H2O <=> trans-3-Chloroacrylic acid + 2 H+ (R05237, EC 1.2.1.3). Catalysed by aldehyde dehydrogenase (NAD+): A4G25_09700, A4G25_09705, A4G25_12040.
- cis-3-Chloro-2-propene-1-ol <=> cis-3-Chloroallyl aldehyde. cis-3-Chloro-2-propene-1-ol + NAD+ <=> cis-3-Chloroallyl aldehyde + NADH + H+ (R05234, EC 1.1.1.1). Catalysed by alcohol dehydrogenase, propanol-preferring: adhP.
- cis-3-Chloroallyl aldehyde <=> cis-3-Chloroacrylic acid. cis-3-Chloroallyl aldehyde + H2O <=> cis-3-Chloroacrylic acid + 2 H+ (R05238, EC 1.2.1.3). Catalysed by aldehyde dehydrogenase (NAD+): A4G25_09700, A4G25_09705, A4G25_12040.
- 3-Vinylcatechol <=> 2-Hydroxy-6-oxoocta-2,4,7-trienoate. 3-Vinylcatechol + Oxygen <=> 2-Hydroxy-6-oxoocta-2,4,7-trienoate (R05404, EC 1.13.11.2). Catalysed by catechol 2,3-dioxygenase: A4G25_03360.
- Benzoylacetyl-CoA <=> Benzoyl-CoA. Benzoylacetyl-CoA + CoA <=> Benzoyl-CoA + Acetyl-CoA (R05506, EC 2.3.1.16). Catalysed by acetyl-CoA acyltransferase: A4G25_08175.
- 4-Chlorocatechol <=> 5-Chloro-2-hydroxymuconic semialdehyde. 4-Chlorocatechol + Oxygen <=> 5-Chloro-2-hydroxymuconic semialdehyde (R05406, EC 1.13.11.2). Catalysed by catechol 2,3-dioxygenase: A4G25_03360.
- Lactoyl-CoA <=> (S)-Lactate. Lactoyl-CoA + Acetate <=> (S)-Lactate + Acetyl-CoA (R05508, EC 2.8.3.1). Catalysed by propionate CoA-transferase: A4G25_08195.
- 1-Hydroxymethylnaphthalene <=> 1-Naphthaldehyde. 1-Hydroxymethylnaphthalene + NAD+ <=> 1-Naphthaldehyde + NADH + H+ (R06917, EC 1.1.1.1). Catalysed by alcohol dehydrogenase, propanol-preferring: adhP.
- (2-Naphthyl)methanol <=> 2-Naphthaldehyde. (2-Naphthyl)methanol + NAD+ <=> 2-Naphthaldehyde + NADH + H+ (R06927, EC 1.1.1.1). Catalysed by alcohol dehydrogenase, propanol-preferring: adhP.
- 3,24-Dioxocholest-4-en-26-oyl-CoA <=> 3-Oxochol-4-en-24-oyl-CoA. 3,24-Dioxocholest-4-en-26-oyl-CoA + CoA <=> 3-Oxochol-4-en-24-oyl-CoA + Propanoyl-CoA (R13467, EC 2.3.1.16). Catalysed by acetyl-CoA acyltransferase: A4G25_08175.
- 3,22-Dioxochol-4-en-24-oyl-CoA <=> 3-Oxopregnene-20-carboxyl-CoA. 3,22-Dioxochol-4-en-24-oyl-CoA + CoA <=> 3-Oxopregnene-20-carboxyl-CoA + Acetyl-CoA (R13471, EC 2.3.1.16). Catalysed by acetyl-CoA acyltransferase: A4G25_08175.
- 3-[(3aS,4S,5R,7aS)-5-Hydroxy-7a-methyl-1-oxooctahydro-1H-inden-4-yl]-3-oxopropanoyl-CoA <=> (3aS,4S,5R,7aS)-5-Hydroxy-7a-methyl-1-oxooctahydro-1H-indene-4-carboxyl-CoA + Acetyl-CoA. 3-[(3aS,4S,5R,7aS)-5-Hydroxy-7a-methyl-1-oxooctahydro-1H-inden-4-yl]-3-oxopropanoyl-CoA + CoA <=> (3aS,4S,5R,7aS)-5-Hydroxy-7a-methyl-1-oxooctahydro-1H-indene-4-carboxyl-CoA + Acetyl-CoA (R13479, EC 2.3.1.16). Catalysed by acetyl-CoA acyltransferase: A4G25_08175.
- 9-Carboxy-6-methyl-3,7-dioxononanoyl-CoA <=> 7-Carboxy-4-methyl-5-oxoheptanoyl-CoA. 9-Carboxy-6-methyl-3,7-dioxononanoyl-CoA + CoA <=> 7-Carboxy-4-methyl-5-oxoheptanoyl-CoA + Acetyl-CoA (R13483, EC 2.3.1.16). Catalysed by acetyl-CoA acyltransferase: A4G25_08175.

## Modules complete in this genome
- Formaldehyde assimilation, ribulose monophosphate pathway (M00345)
- Pentose phosphate pathway (Pentose phosphate cycle) (M00004)
- Pentose phosphate pathway, oxidative phase, glucose-6P => ribulose-5P (M00006)
- Pentose phosphate pathway, non-oxidative phase, fructose-6P => ribose-5P (M00007)
- Assimilatory sulfate reduction, sulfate => H2S (M00176)
- Phosphate acetyltransferase-acetate kinase pathway, acetyl-CoA => acetate (M00579)
- Pentose phosphate pathway, archaea, fructose-6P => ribose-5P (M00580)

## Related pathways
- Glycolysis / Gluconeogenesis; Citrate cycle (TCA cycle); Pentose phosphate pathway; Fructose and mannose metabolism; Purine metabolism; Glycine, serine and threonine metabolism; Lysine biosynthesis; Lysine degradation; Tyrosine metabolism; Phenylalanine metabolism; Chlorocyclohexane and chlorobenzene degradation; Benzoate degradation; Inositol phosphate metabolism; Pyruvate metabolism; Dioxin degradation; Xylene degradation; Chloroalkane and chloroalkene degradation; Naphthalene degradation; Glyoxylate and dicarboxylate metabolism; Styrene degradation; Methane metabolism; Carbon fixation by Calvin cycle; Other carbon fixation pathways; Vitamin B6 metabolism; Nicotinate and nicotinamide metabolism; Pinene, camphor and geraniol degradation; Nitrogen metabolism; Sulfur metabolism
